gliotoxin biosynthesis in an organism or community that the file does not name
Subsystem of Andres (Talon-Jost/SynCom), a genome-scale metabolic model of an organism or community that the file does not name. It holds 23 reactions and 1 gene.

1. S-(2,2-dichloro-1-hydroxy)ethyl-glutathione 2,2-dichloroacetaldehyde-lyase (glutathione-forming) (rxn04894_c0), EC 2.5.1.18
   S-(2,2-Dichloro-1-hydroxy)ethyl glutathione -> GSH + 2,2-Dichloroacetaldehyde  (cytosol)
   Genes: gnl_DSMZ_unitig_0_quiver_consensus_6778747_6778091
   KEGG R07091; MetaNetX MNXR110799

2. (1R)-hydroxy-(2R)-glutathionyl-1,2-dihydronaphthalene glutathione-lyase (epoxide-forming) (rxn04809_c0), EC 2.5.1.18
   GSH + (1R,2S)-Naphthalene epoxide <-> (1R)-Hydroxy-(2R)-glutathionyl-1,2-dihydronaphthalene  (cytosol)
   Genes: gnl_DSMZ_unitig_0_quiver_consensus_6778747_6778091
   KEGG R07002; MetaNetX MNXR110715

3. (1R)-glutathionyl-(2R)-hydroxy-1,2-dihydronaphthalene glutathione-lyase (epoxide-forming) (rxn04810_c0), EC 2.5.1.18
   GSH + (1S,2R)-Naphthalene epoxide <-> (1R)-Glutathionyl-(2R)-hydroxy-1,2-dihydronaphthalene  (cytosol)
   Genes: gnl_DSMZ_unitig_0_quiver_consensus_6778747_6778091
   KEGG R07003; MetaNetX MNXR110716

4. (1S)-hydroxy-(2S)-glutathionyl-1,2-dihydronaphthalene glutathione-lyase (epoxide-forming) (rxn04811_c0), EC 2.5.1.18
   GSH + (1S,2R)-Naphthalene epoxide <-> (1S)-Hydroxy-(2S)-glutathionyl-1,2-dihydronaphthalene  (cytosol)
   Genes: gnl_DSMZ_unitig_0_quiver_consensus_6778747_6778091
   KEGG R07004; MetaNetX MNXR110717

5. 1-nitro-7-hydroxy-8-glutathionyl-7,8-dihydronaphthalene glutathione-lyase (epoxide-forming) (rxn04830_c0), EC 2.5.1.18
   GSH + 1-Nitronaphthalene-7,8-oxide <-> 1-Nitro-7-hydroxy-8-glutathionyl-7,8-dihydronaphthalene  (cytosol)
   Genes: gnl_DSMZ_unitig_0_quiver_consensus_6778747_6778091
   KEGG R07023; MetaNetX MNXR110735

6. 1-nitro-7-glutathionyl-8-hydroxy-7,8-dihydronaphthalene glutathione-lyase (epoxide-forming) (rxn04831_c0), EC 2.5.1.18
   GSH + 1-Nitronaphthalene-7,8-oxide <-> 1-Nitro-7-glutathionyl-8-hydroxy-7,8-dihydronaphthalene  (cytosol)
   Genes: gnl_DSMZ_unitig_0_quiver_consensus_6778747_6778091
   KEGG R07024; MetaNetX MNXR110736

7. 1-nitro-5-hydroxy-6-glutathionyl-5,6-dihydronaphthalene glutathione-lyase (epoxide-forming) (rxn04832_c0), EC 2.5.1.18
   GSH + 1-Nitronaphthalene-5,6-oxide <-> 1-Nitro-5-hydroxy-6-glutathionyl-5,6-dihydronaphthalene  (cytosol)
   Genes: gnl_DSMZ_unitig_0_quiver_consensus_6778747_6778091
   KEGG R07025; MetaNetX MNXR110737

8. 1-nitro-5-glutathionyl-6-hydroxy-5,6-dihydronaphthalene glutathione-lyase (epoxide-forming) (rxn04833_c0), EC 2.5.1.18
   GSH + 1-Nitronaphthalene-5,6-oxide <-> 1-Nitro-5-glutathionyl-6-hydroxy-5,6-dihydronaphthalene  (cytosol)
   Genes: gnl_DSMZ_unitig_0_quiver_consensus_6778747_6778091
   KEGG R07026; MetaNetX MNXR110738

9. 3,4-dihydro-3-hydroxy-4-S-glutathionyl bromobenzene glutathione-lyase (epoxide-forming) (rxn04872_c0), EC 2.5.1.18
   GSH + Bromobenzene-3,4-oxide <-> 3,4-Dihydro-3-hydroxy-4-S-glutathionyl bromobenzene  (cytosol)
   Genes: gnl_DSMZ_unitig_0_quiver_consensus_6778747_6778091
   KEGG R07069; MetaNetX MNXR110777

10. 2,3-dihydro-2-S-glutathionyl-3-hydroxy bromobenzene glutathione-lyase (epoxide-forming) (rxn04873_c0), EC 2.5.1.18
   GSH + Bromobenzene-2,3-oxide <-> 2,3-Dihydro-2-S-glutathionyl-3-hydroxy bromobenzene  (cytosol)
   Genes: gnl_DSMZ_unitig_0_quiver_consensus_6778747_6778091
   KEGG R07070; MetaNetX MNXR110778

11. 4,5-dihydro-4-hydroxy-5-S-glutathionyl-benzo[a]pyrene glutathione-lyase (epoxide-forming) (rxn04886_c0), EC 2.5.1.18
   GSH + Benzo[a]pyrene-4,5-oxide <-> 4,5-Dihydro-4-hydroxy-5-S-glutathionyl-benzo[a]pyrene  (cytosol)
   Genes: gnl_DSMZ_unitig_0_quiver_consensus_6778747_6778091
   KEGG R07083; MetaNetX MNXR110791

12. 7,8-dihydro-7-hydroxy-8-S-glutathionyl-benzo[a]pyrene hydrolase (rxn04887_c0), EC 2.5.1.18
   GSH + Benzo[a]pyrene-7,8-diol <-> H2O + 7,8-Dihydro-7-hydroxy-8-S-glutathionyl-benzo[a]pyrene  (cytosol)
   Genes: gnl_DSMZ_unitig_0_quiver_consensus_6778747_6778091
   KEGG R07084; MetaNetX MNXR110792

13. 7,8-dihydro-7-hydroxy-8-S-glutathionyl-benzo[a]pyrene hydrolase (rxn15652_c0), EC 2.5.1.18
   GSH + Benzo[a]pyrene-cis-7,8-dihydrodiol <-> H2O + 7,8-Dihydro-7-hydroxy-8-S-glutathionyl-benzo[a]pyrene  (cytosol)
   Genes: gnl_DSMZ_unitig_0_quiver_consensus_6778747_6778091

14. 1,1-dichloroethylene-epoxide:glutathione S-(chloroepoxyethyl)transferase [2-(S-glutathionyl)acetyl-chloride-forming] (rxn04895_c0), EC 2.5.1.18
   GSH + 2,2-Dichlorooxirane <-> H+ + Cl- + 2-(S-Glutathionyl)acetyl chloride  (cytosol)
   Genes: gnl_DSMZ_unitig_0_quiver_consensus_6778747_6778091
   KEGG R07092; MetaNetX MNXR110800

15. chloroacetyl-chloride:glutathione S-chloroacetyltransferase (rxn04896_c0), EC 2.5.1.18
   GSH + Chloroacetyl chloride <-> H+ + Cl- + S-(2-Chloroacetyl)glutathione  (cytosol)
   Genes: gnl_DSMZ_unitig_0_quiver_consensus_6778747_6778091
   KEGG R07093; MetaNetX MNXR110801

16. trichloroethene:glutathione S-(1,2-dichlorovinyl)transferase (rxn04903_c0), EC 2.5.1.18
   GSH + TCE <-> H+ + Cl- + DCVG  (cytosol)
   Genes: gnl_DSMZ_unitig_0_quiver_consensus_6778747_6778091
   KEGG R07100; MetaNetX MNXR110808

17. 2-(S-glutathionyl)acetyl-chloride:glutathione 2-(S-glutathionyl)acetyltransferase (rxn07181_c0), EC 2.5.1.18
   GSH + 2-(S-Glutathionyl)acetyl chloride <-> H+ + Cl- + 2-(S-Glutathionyl)acetyl glutathione  (cytosol)
   Genes: gnl_DSMZ_unitig_0_quiver_consensus_6778747_6778091
   KEGG R07094; MetaNetX MNXR110802

18. 1,2-dibromoethane:glutathione ethylenetransferase (episulfonium-forming) (rxn04916_c0), EC 2.5.1.18
   GSH + 1,2-Dibromoethane <-> H+ + 2 HBr + Glutathione episulfonium ion  (cytosol)
   Genes: gnl_DSMZ_unitig_0_quiver_consensus_6778747_6778091
   KEGG R07113; MetaNetX MNXR110821

19. 2-bromoacetaldehyde:glutathione S-(formylmethyl)transferase (rxn04919_c0), EC 2.5.1.18
   GSH + 2-Bromoacetaldehyde <-> H+ + HBr + S-(Formylmethyl)glutathione  (cytosol)
   Genes: gnl_DSMZ_unitig_0_quiver_consensus_6778747_6778091
   KEGG R07116; MetaNetX MNXR110824

20. RX:glutathione R-transferase (rxn06401_c0), EC 2.5.1.18
   GSH + RX <-> H+ + HX + R-S-Glutathione  (cytosol)
   Genes: gnl_DSMZ_unitig_0_quiver_consensus_6778747_6778091

21. R-nitrile:glutathione R-transferase (rxn12154_c0), EC 2.5.1.18
   GSH + R-CN <-> H+ + HCN + R-S-Glutathione  (cytosol)
   Genes: gnl_DSMZ_unitig_0_quiver_consensus_6778747_6778091
   KEGG R08511; MetaNetX MNXR112054

22. 4-glutathionyl cyclophosphamide hydrolase (rxn11808_c0), EC 2.5.1.18
   GSH + Aldophosphamide -> H2O + 4-Glutathionyl cyclophosphamide  (cytosol)
   Genes: gnl_DSMZ_unitig_0_quiver_consensus_6778747_6778091
   KEGG R08280; MetaNetX MNXR111835

23. glutathione-S-transferase (rxn16246_c0), EC 2.5.1.18
   GSH + 2,3-Epoxyaflatoxin B1 <-> Aflatoxin B1exo-8,9-epoxide-GSH  (cytosol)
   Genes: gnl_DSMZ_unitig_0_quiver_consensus_6778747_6778091